Path2Models BMID000000140562: Phenylalanine metabolism
Organism: Geobacter sulfurreducens (strain ATCC 51573 / DSM 12127 / PCA)
8 reactions and 14 genes.
The model assigns no subsystems; reactions are grouped by the KEGG pathway of their KEGG reaction, so a group may be only a fragment of its pathway. Arrows are two-way because the pipeline did not curate directions.

- diphosphate(3-) + AMP + phenylacetyl-CoA(4-) ⇌ CoA + ATP + phenylacetate in the intracellular. Phenylacetate:CoA ligase (EC 6.2.1.-, 6.2.1.30), encoded by GSU1729 or GSU1737 or MetaCyc_GH27_1747_MONOMER or MetaCyc_GH27_1896_MONOMER or MetaCyc_GH27_2081_MONOMER. KEGG R02539.
- 2-oxoglutarate + L-phenylalanine ⇌ keto-phenylpyruvate + L-glutamate in the intracellular. L-Phenylalanine:2-oxoglutarate aminotransferase (EC 2.6.1.1, 2.6.1.24, 2.6.1.42, 2.6.1.5, 2.6.1.57, 2.6.1.58, 2.6.1.60, 2.6.1.7, 2.6.1.9), encoded by GSU3099 or GSU1061 or GSU1242 or MetaCyc_GH27_1068_MONOMER or MetaCyc_GH27_1251_MONOMER. KEGG R00694.
- H2O + NAD(+) + L-phenylalanine ⇌ H(+) + NADH(2-) + NH4(+) + keto-phenylpyruvate in the intracellular. L-phenylalanine:NAD+ oxidoreductase (deaminating) (EC 1.4.1.20, 1.4.1.9), encoded by GSU1061 or GSU1242 or GSU3099. KEGG R00688.
- H(+) + NADH(2-) + acetyl-CoA(4-) ⇌ CoA + acetaldehyde + NAD(+) in the intracellular. acetaldehyde:NAD+ oxidoreductase (CoA-acetylating) (EC 1.2.1.10), encoded by MetaCyc_GH27_827_MONOMER or MetaCyc_GH27_1115_MONOMER. KEGG R00228.
- H2O + dioxygen + L-phenylalanine ⇌ NH4(+) + keto-phenylpyruvate + hydrogen peroxide in the intracellular. L-Phenylalanine:oxygen oxidoreductase (deaminating) (EC 1.4.3.2), encoded by GSU1061 or GSU1242 or GSU3099. KEGG R00689.
- H2O + dioxygen + phenylethylamine ⇌ NH4(+) + hydrogen peroxide + phenylacetaldehyde in the intracellular. Phenethylamine:oxygen oxidoreductase (deaminating) (EC 1.4.3.21, 1.4.3.22, 1.4.3.4, 1.4.3.6), encoded by MetaCyc_GH27_1525_MONOMER. KEGG R02613.
- pyruvate + L-phenylalanine ⇌ keto-phenylpyruvate + L-alanine zwitterion in the intracellular. L-phenylalanine:pyruvate aminotransferase (EC 2.6.1.58), encoded by GSU1061 or GSU1242 or GSU3099. KEGG R00692.
- dioxygen + L-phenylalanine ⇌ CO(2) + 2-phenylacetamide in the intracellular. L-Phenylalanine:oxygen 2-oxidoreductase (decarboxylating) (EC 1.11.1.21, 1.11.1.7), encoded by GSU2100. KEGG R00698.

Genes: GSU1729, GSU1737, MetaCyc_GH27_1747_MONOMER, MetaCyc_GH27_1896_MONOMER, MetaCyc_GH27_2081_MONOMER, GSU3099, GSU1061, GSU1242, MetaCyc_GH27_1068_MONOMER, MetaCyc_GH27_1251_MONOMER, GSU2100, MetaCyc_GH27_1525_MONOMER, MetaCyc_GH27_827_MONOMER, MetaCyc_GH27_1115_MONOMER